Folate biosynthesis in Bacteroidales bacterium UBA3834
Subsystem of 1950527.0 (lanl/friendlyNets), a genome-scale metabolic model of Bacteroidales bacterium UBA3834. It holds 13 reactions and 11 genes.
The model file names no subsystems; reactions are grouped by the subsystem or pathway that their identifiers have in BiGG, VMH, KEGG or MetaCyc, so a group may be only a fragment of its pathway.

reaction | equation | compartment | EC | gene rule | PMID
5,6,7,8-tetrahydrobiopterin:NAD+ oxidoreductase | Dihydrobiopterin + NADH + H+ <=> Tetrahydrobiopterin + NAD | cytosol | 1.5.1.34, 1.6.99.7 | MDA3823932.1 | -
5,6,7,8-tetrahydrobiopterin:NADP+ oxidoreductase | NADPH + H+ + Dihydrobiopterin <=> NADP + Tetrahydrobiopterin | cytosol | 1.5.1.34 | MDA3823932.1 | -
chorismate:L-glutamine aminotransferase | L-Glutamine + Chorismate <=> ADC + L-Glutamate | cytosol | 2.6.1.85 | MDA3824210.1 | -
GTP 8,9-hydrolase | H2O + GTP => Formamidopyrimidine nucleoside triphosphate | cytosol | 3.5.4.16 | MDA3822970.1 | -
formamidopyrimidine nucleoside triphosphate amidohydrolase | Formamidopyrimidine nucleoside triphosphate + H2O <=> 2,5-Diaminopyrimidine nucleoside triphosphate + Formate + H+ | cytosol | 3.5.4.16 | MDA3822970.1 | -
2,5-Diaminopyrimidine nucleoside triphosphate mutase | 2,5-Diaminopyrimidine nucleoside triphosphate <=> 2,5-Diamino-6-(5'-triphosphoryl-3',4'-trihydroxy-2'-oxopentyl)- amino-4-oxopyrimidine | cytosol | 3.5.4.16 | MDA3822970.1 or MDA3822086.1 | -
2-Amino-4-hydroxy-6-(erythro-1,2,3-trihydroxypropyl) dihydropteridine triphosphate hydrolase | 2,5-Diamino-6-(5'-triphosphoryl-3',4'-trihydroxy-2'-oxopentyl)- amino-4-oxopyrimidine => 7,8-Dihydroneopterin 3'-triphosphate + H2O | cytosol | 3.5.4.16 | MDA3822970.1 or MDA3823194.1 | -
2-amino-4-hydroxy-6-(erythro-1,2,3-trihydroxypropyl) dihydropteridine triphosphate lyase | 7,8-Dihydroneopterin 3'-triphosphate <=> 6-Pyruvoyltetrahydropterin + Triphosphate | cytosol | 4.2.3.12 | MDA3822946.1 | -
2-Amino-4-hydroxy-6-(erythro-1,2,3-trihydroxypropyl) dihydropteridine triphosphate phosphohydrolase (alkaline optimum) | 3 H2O + 7,8-Dihydroneopterin 3'-triphosphate => 3 Phosphate + 3 H+ + Dihydroneopterin | cytosol | 3.1.3.1 | MDA3821247.1 or MDA3823014.1 | -
2-amino-4-hydroxy-6-(D-erythro-1,2,3-trihydroxypropyl)-7,8-dihydropteridine glycolaldehyde-lyase | Dihydroneopterin <=> Glycolaldehyde + 6-hydroxymethyl dihydropterin | cytosol | 4.1.2.25 | MDA3821594.1 | -
ATP:2-amino-4-hydroxy-6-hydroxymethyl-7,8-dihydropteridine 6'-pyrophosphotransferase | ATP + 6-hydroxymethyl dihydropterin => AMP + H+ + 2-Amino-4-hydroxy-6-hydroxymethyl-7-8-dihydropteridinediphosphate | cytosol | 2.7.6.3 | MDA3822023.1 | -
2-amino-4-hydroxy-6-hydroxymethyl-7,8-dihydropteridine-diphosphate:4-aminobenzoate 2-amino-4-hydroxydihydropteridine-6-methenyltransferase | ABEE + 2-Amino-4-hydroxy-6-hydroxymethyl-7-8-dihydropteridinediphosphate => PPi + H+ + Dihydropteroate | cytosol | 2.5.1.15 | MDA3822023.1 or MDA3822858.1 | -
2-amino-4-hydroxy-6-hydroxymethyl-7,8-dihydropteridine:4-aminobenzoate 2-amino-4-hydroxydihydropteridine-6-methenyltransferase | ABEE + 6-hydroxymethyl dihydropterin <=> H2O + Dihydropteroate | cytosol | 2.5.1.15 | MDA3822023.1 or MDA3822858.1 | -